Pathway: Microbial metabolism in diverse environments - Algihabitans albus (part 1 of 2)
KEGG pathway aalu01120
Organism: Algihabitans albus (Prokaryotes > Bacteria > Alphaproteobacteria > Algihabitans)
Derived from the reference map by orthology, which does not show that the pathway is active here.
Only part of this genome's gene assignments is listed here.
Class: Pathway map

## Pentose phosphate pathway, non-oxidative phase, fructose-6P => ribose-5P (module M00007, complete in this genome)
1) D-Fructose 6-phosphate + D-Glyceraldehyde 3-phosphate <=> D-Erythrose 4-phosphate + D-Xylulose 5-phosphate (R01067, EC 2.2.1.1). Catalysed by transketolase: ABWI00_09595, ABWI00_09600, tkt (ABWI00_11185).
2) D-Erythrose 4-phosphate + D-Fructose 6-phosphate <=> Sedoheptulose 7-phosphate + D-Glyceraldehyde 3-phosphate. Sedoheptulose 7-phosphate + D-Glyceraldehyde 3-phosphate <=> D-Erythrose 4-phosphate + D-Fructose 6-phosphate (R08575, EC 2.2.1.2). Catalysed by transaldolase: fsa (ABWI00_15270).
3) Sedoheptulose 7-phosphate + D-Glyceraldehyde 3-phosphate <=> D-Ribose 5-phosphate + D-Xylulose 5-phosphate (R01641, EC 2.2.1.1). Catalysed by transketolase: ABWI00_09595, ABWI00_09600, tkt.
4) D-Xylulose 5-phosphate <=> D-Ribulose 5-phosphate. D-Ribulose 5-phosphate <=> D-Xylulose 5-phosphate (R01529, EC 5.1.3.1). Catalysed by ribulose-phosphate 3-epimerase: rpe (ABWI00_19105).
5) D-Ribulose 5-phosphate <=> D-Ribose 5-phosphate. D-Ribose 5-phosphate <=> D-Ribulose 5-phosphate (R01056, EC 5.3.1.6). Catalysed by ribose 5-phosphate isomerase B: rpiB (ABWI00_05060).

## CAM (Crassulacean acid metabolism), light (module M00169, complete in this genome)
1) (S)-Malate <=> Pyruvate + CO2. (S)-Malate + NADP+ <=> Pyruvate + CO2 + NADPH + H+ (R00216, EC 1.1.1.40). Catalysed by malate dehydrogenase (oxaloacetate-decarboxylating)(NADP+): ABWI00_08475, ABWI00_17000.
2) Pyruvate <=> Phosphoenolpyruvate. ATP + Pyruvate + Orthophosphate <=> AMP + Phosphoenolpyruvate + Diphosphate (R00206, EC 2.7.9.1). Catalysed by pyruvate, orthophosphate dikinase: ppdK (ABWI00_12645).

## Ethylmalonyl pathway (module M00373, partly present)
1) Acetyl-CoA <=> Acetoacetyl-CoA. 2 Acetyl-CoA <=> CoA + Acetoacetyl-CoA (R00238, EC 2.3.1.9). Catalysed by acetyl-CoA C-acetyltransferase: ABWI00_10635, ABWI00_12325, ABWI00_12925, ABWI00_13015, ABWI00_16140.
2) Acetoacetyl-CoA <=> (R)-3-Hydroxybutanoyl-CoA. (R)-3-Hydroxybutanoyl-CoA + NADP+ <=> Acetoacetyl-CoA + NADPH + H+ (R01977, EC 1.1.1.36). Catalysed by acetoacetyl-CoA reductase: phbB (ABWI00_16130).
3) (R)-3-Hydroxybutanoyl-CoA <=> Crotonoyl-CoA. (R)-3-Hydroxybutanoyl-CoA <=> Crotonoyl-CoA + H2O (R03027, EC 4.2.1.55). Catalysed by 3-hydroxybutyryl-CoA dehydratase: ABWI00_18425.
4) Crotonoyl-CoA <=> (2S)-Ethylmalonyl-CoA. (2S)-Ethylmalonyl-CoA + NADP+ <=> Crotonoyl-CoA + CO2 + NADPH + H+ (R09291, EC 1.3.1.85). Catalysed by crotonyl-CoA carboxylase/reductase: ccrA (ABWI00_18555).
5) (2S)-Ethylmalonyl-CoA <=> (2R)-Ethylmalonyl-CoA (R09979, EC 5.1.99.1). Catalysed by methylmalonyl-CoA/ethylmalonyl-CoA epimerase: mce (ABWI00_06680).
6) (2R)-Ethylmalonyl-CoA <=> (2S)-Methylsuccinyl-CoA (R09292, EC 5.4.99.63). Catalysed by ethylmalonyl-CoA mutase: ABWI00_18550.
7) (2S)-Methylsuccinyl-CoA <=> 2-Methylfumaryl-CoA. (2S)-Methylsuccinyl-CoA + Electron-transferring flavoprotein <=> 2-Methylfumaryl-CoA + Reduced electron-transferring flavoprotein (R09293, EC 1.3.8.12). Catalysed by (2S)-methylsuccinyl-CoA dehydrogenase: ABWI00_18560.
8) 2-Methylfumaryl-CoA <=> L-erythro-3-Methylmalyl-CoA. L-erythro-3-Methylmalyl-CoA <=> 2-Methylfumaryl-CoA + H2O (R05076, EC 4.2.1.148). Catalysed by 2-methylfumaryl-CoA hydratase: ABWI00_15885.
9) L-erythro-3-Methylmalyl-CoA <=> Propanoyl-CoA + Glyoxylate. Propanoyl-CoA + Glyoxylate <=> L-erythro-3-Methylmalyl-CoA (R00934, EC 4.1.3.24). Catalysed by malyl-CoA/(S)-citramalyl-CoA lyase: ABWI00_18075.
10) Glyoxylate <=> L-Malyl-CoA. L-Malyl-CoA <=> Acetyl-CoA + Glyoxylate (R00473, EC 4.1.3.24). Catalysed by malyl-CoA/(S)-citramalyl-CoA lyase: ABWI00_18075.
11) L-Malyl-CoA <=> (S)-Malate. Reaction R10612.
12) From the product of step 9: Propanoyl-CoA <=> (S)-Methylmalonyl-CoA. ATP + Propanoyl-CoA + HCO3- <=> ADP + Orthophosphate + (S)-Methylmalonyl-CoA (R01859, EC 6.4.1.3). Catalysed by propionyl-CoA carboxylase alpha subunit: ABWI00_03330; propionyl-CoA carboxylase beta subunit: ABWI00_03850.
13) (S)-Methylmalonyl-CoA <=> (R)-Methylmalonyl-CoA. (R)-Methylmalonyl-CoA <=> (S)-Methylmalonyl-CoA (R02765, EC 5.1.99.1). Catalysed by methylmalonyl-CoA/ethylmalonyl-CoA epimerase: mce.
14) (R)-Methylmalonyl-CoA <=> Succinyl-CoA (R00833, EC 5.4.99.2). Catalysed by methylmalonyl-CoA mutase: scpA (ABWI00_18025).

## 3-Hydroxypropionate bi-cycle (module M00376, partly present)
1) Acetyl-CoA <=> Malonyl-CoA. ATP + Acetyl-CoA + HCO3- <=> ADP + Orthophosphate + Malonyl-CoA (R00742, EC 6.4.1.2). Catalysed by acetyl-CoA carboxylase, biotin carboxylase subunit: accC (ABWI00_16000); acetyl-CoA carboxylase carboxyl transferase subunit alpha: ABWI00_18060; acetyl-CoA carboxylase carboxyl transferase subunit beta: accD (ABWI00_15800); acetyl-CoA carboxylase biotin carboxyl carrier protein: accB (ABWI00_16005).
2) Malonyl-CoA <=> 3-Oxopropanoate. Reaction R00740.
3) 3-Oxopropanoate <=> 3-Hydroxypropanoate. Reaction R09289.
4) 3-Hydroxypropanoate <=> 3-Hydroxypropionyl-CoA. Reaction R09286.
5) 3-Hydroxypropionyl-CoA <=> Propenoyl-CoA. 3-Hydroxypropionyl-CoA <=> Propenoyl-CoA + H2O (R03045, EC 4.2.1.17). Catalysed by enoyl-CoA hydratase: ABWI00_17165.
6) Propenoyl-CoA <=> Propanoyl-CoA. Propanoyl-CoA + NADP+ <=> Propenoyl-CoA + NADPH + H+ (R00919, EC 1.3.1.-). Catalysed by acrylyl-CoA reductase (NADPH): ABWI00_12345.
7) Propanoyl-CoA <=> (S)-Methylmalonyl-CoA. Reaction R01859 (ABWI00_03330, ABWI00_03850), as in step 12 of module M00373.
8) (S)-Methylmalonyl-CoA <=> (R)-Methylmalonyl-CoA. Reaction R02765 (mce), as in step 13 of module M00373.
9) (R)-Methylmalonyl-CoA <=> Succinyl-CoA. Reaction R00833 (scpA), as in step 14 of module M00373.
10) Succinyl-CoA <=> Succinate. Reaction R00406.
11) Succinate <=> Fumarate. Quinone + Succinate <=> Hydroquinone + Fumarate (R02164, EC 1.3.5.1). Catalysed by succinate dehydrogenase flavoprotein subunit: sdhA (ABWI00_18160); succinate dehydrogenase iron-sulfur subunit: ABWI00_18165; succinate dehydrogenase cytochrome b subunit: sdhC (ABWI00_18150); succinate dehydrogenase membrane anchor subunit: sdhD (ABWI00_18155).
12) Fumarate <=> (S)-Malate. (S)-Malate <=> Fumarate + H2O (R01082, EC 4.2.1.2). Catalysed by fumarate hydratase, class II: fumC (ABWI00_18690).
13) (S)-Malate <=> L-Malyl-CoA. Reaction R00406.
14) L-Malyl-CoA <=> Acetyl-CoA + Glyoxylate. Reaction R00473 (ABWI00_18075), as in step 10 of module M00373.
15) From the product of step 6: Propanoyl-CoA <=> L-erythro-3-Methylmalyl-CoA. Reaction R00934 (ABWI00_18075), as in step 9 of module M00373.
16) L-erythro-3-Methylmalyl-CoA <=> 2-Methylfumaryl-CoA. Reaction R05076 (ABWI00_15885), as in step 8 of module M00373.
17) 2-Methylfumaryl-CoA <=> 3-Methylfumaryl-CoA. Reaction R09283.
18) 3-Methylfumaryl-CoA <=> (3S)-Citramalyl-CoA. 3-Methylfumaryl-CoA + H2O <=> (3S)-Citramalyl-CoA (R09282, EC 4.2.1.153). Catalysed by 3-methylfumaryl-CoA hydratase: ABWI00_00755.
19) (3S)-Citramalyl-CoA <=> Acetyl-CoA + Pyruvate (R00237, EC 4.1.3.25). Catalysed by malyl-CoA/(S)-citramalyl-CoA lyase: ABWI00_18075.

## Reductive pentose phosphate cycle (Calvin cycle) (module M00165, partly present)
1) CO2 + D-Ribulose 1,5-bisphosphate <=> 3-Phospho-D-glycerate. Reaction R00024.
2) 3-Phospho-D-glycerate <=> 3-Phospho-D-glyceroyl phosphate. ATP + 3-Phospho-D-glycerate <=> ADP + 3-Phospho-D-glyceroyl phosphate (R01512, EC 2.7.2.3). Catalysed by phosphoglycerate kinase: ABWI00_16355.
3) 3-Phospho-D-glyceroyl phosphate <=> D-Glyceraldehyde 3-phosphate. D-Glyceraldehyde 3-phosphate + Orthophosphate + NAD+ <=> 3-Phospho-D-glyceroyl phosphate + NADH + H+ (R01061, EC 1.2.1.12). Catalysed by glyceraldehyde 3-phosphate dehydrogenase (phosphorylating): gap (ABWI00_11190).
4) D-Glyceraldehyde 3-phosphate <=> Glycerone phosphate (R01015, EC 5.3.1.1). Catalysed by triosephosphate isomerase (TIM): tpiA (ABWI00_04810).
5) D-Glyceraldehyde 3-phosphate + Glycerone phosphate <=> D-Fructose 1,6-bisphosphate. D-Fructose 1,6-bisphosphate <=> Glycerone phosphate + D-Glyceraldehyde 3-phosphate (R01068, EC 4.1.2.13). Catalysed by fructose-bisphosphate aldolase, class I: ABWI00_11215.
6) D-Fructose 1,6-bisphosphate <=> D-Fructose 6-phosphate. D-Fructose 1,6-bisphosphate + H2O <=> D-Fructose 6-phosphate + Orthophosphate (R00762, EC 3.1.3.11). Catalysed by fructose-1,6-bisphosphatase II: glpX (ABWI00_04190).
7) D-Fructose 6-phosphate + D-Glyceraldehyde 3-phosphate <=> D-Erythrose 4-phosphate + D-Xylulose 5-phosphate. Reaction R01067 (ABWI00_09595, ABWI00_09600, tkt), as in step 1 of module M00007.
8) D-Erythrose 4-phosphate + Glycerone phosphate <=> Sedoheptulose 1,7-bisphosphate. Sedoheptulose 1,7-bisphosphate <=> Glycerone phosphate + D-Erythrose 4-phosphate (R01829, EC 4.1.2.13). Catalysed by fructose-bisphosphate aldolase, class I: ABWI00_11215.
9) From the product of step 7: D-Erythrose 4-phosphate + D-Fructose 6-phosphate <=> Sedoheptulose 7-phosphate + D-Glyceraldehyde 3-phosphate. Reaction R08575 (fsa), as in step 2 of module M00007.
10) From the product of step 8: Sedoheptulose 1,7-bisphosphate <=> Sedoheptulose 7-phosphate. Reaction R01845.
11) Sedoheptulose 7-phosphate + D-Glyceraldehyde 3-phosphate <=> D-Ribose 5-phosphate + D-Xylulose 5-phosphate. Reaction R01641 (ABWI00_09595, ABWI00_09600, tkt), as in step 3 of module M00007.
12) D-Ribose 5-phosphate <=> D-Ribulose 5-phosphate. Reaction R01056 (rpiB), as in step 5 of module M00007.
13) From the product of step 11: D-Xylulose 5-phosphate <=> D-Ribulose 5-phosphate. Reaction R01529 (rpe), as in step 4 of module M00007.
14) D-Ribulose 5-phosphate <=> D-Ribulose 1,5-bisphosphate. Reaction R01523.

## Reductive citrate cycle (Arnon-Buchanan cycle) (module M00173, partly present)
1) Acetyl-CoA <=> Pyruvate. Reaction R01196 or R10866.
2) Pyruvate <=> Phosphoenolpyruvate. ATP + Pyruvate + H2O <=> AMP + Phosphoenolpyruvate + Orthophosphate (R00199, EC 2.7.9.2). Catalysed by pyruvate, water dikinase: ppsA (ABWI00_05295). Alternatively: Reaction R00206 (ppdK), as in step 2 of module M00169.
3) Phosphoenolpyruvate <=> Oxaloacetate. Reaction R00345.
4) Oxaloacetate <=> (S)-Malate. (S)-Malate + NAD+ <=> Oxaloacetate + NADH + H+ (R00342, EC 1.1.1.37). Catalysed by malate dehydrogenase: mdh (ABWI00_15025).
5) (S)-Malate <=> Fumarate. Reaction R01082 (fumC), as in step 12 of module M00376.
6) Fumarate <=> Succinate. Reaction R02164 (sdhA, ABWI00_18165, sdhC, sdhD), as in step 11 of module M00376.
7) Succinate <=> Succinyl-CoA. ATP + Succinate + CoA <=> ADP + Orthophosphate + Succinyl-CoA (R00405, EC 6.2.1.5). Catalysed by succinyl-CoA synthetase alpha subunit: sucD (ABWI00_19080); succinyl-CoA synthetase beta subunit: sucC (ABWI00_19085).
8) Succinyl-CoA <=> 2-Oxoglutarate. Reaction R01197.
9) 2-Oxoglutarate <=> Isocitrate. Isocitrate + NADP+ <=> 2-Oxoglutarate + CO2 + NADPH + H+ (R00267, EC 1.1.1.42). Catalysed by isocitrate dehydrogenase: ABWI00_02290, ABWI00_17635.
10) Isocitrate <=> cis-Aconitate. Isocitrate <=> cis-Aconitate + H2O (R01900, EC 4.2.1.3). Catalysed by aconitate hydratase A / 2-methylisocitrate dehydratase: acnA (ABWI00_19345).
11) cis-Aconitate <=> Citrate. Citrate <=> cis-Aconitate + H2O (R01325, EC 4.2.1.3). Catalysed by aconitate hydratase A / 2-methylisocitrate dehydratase: acnA.
12) Citrate <=> (3S)-Citryl-CoA. Reaction R01322.
13) (3S)-Citryl-CoA <=> Oxaloacetate + Acetyl-CoA. Reaction R00354.

## Formaldehyde assimilation, serine pathway (module M00346, partly present)
1) Glycine <=> L-Serine. 5,10-Methylenetetrahydrofolate + Glycine + H2O <=> Tetrahydrofolate + L-Serine (R00945, EC 2.1.2.1). Catalysed by glycine hydroxymethyltransferase: glyA (ABWI00_05065).
2) L-Serine <=> Hydroxypyruvate. L-Serine + Glyoxylate <=> Hydroxypyruvate + Glycine (R00588, EC 2.6.1.45). Catalysed by alanine-glyoxylate transaminase / serine-glyoxylate transaminase / serine-pyruvate transaminase: ABWI00_08700, ABWI00_08950.
3) Hydroxypyruvate <=> D-Glycerate. D-Glycerate + NAD+ <=> Hydroxypyruvate + NADH + H+ (R01388, EC 1.1.1.26, 1.1.1.81). Catalysed by glyoxylate reductase: ABWI00_17215; glyoxylate/hydroxypyruvate reductase: ABWI00_13485, ABWI00_14795.
4) D-Glycerate <=> 2-Phospho-D-glycerate. D-Glycerate + ATP <=> 2-Phospho-D-glycerate + ADP (R08572, EC 2.7.1.165). Catalysed by glycerate 2-kinase: ABWI00_08755.
5) 2-Phospho-D-glycerate <=> Phosphoenolpyruvate. 2-Phospho-D-glycerate <=> Phosphoenolpyruvate + H2O (R00658, EC 4.2.1.11). Catalysed by enolase 1/2/3: eno (ABWI00_04835).
6) Phosphoenolpyruvate <=> Oxaloacetate. Reaction R00345.
7) Oxaloacetate <=> (S)-Malate. Reaction R00342 (mdh), as in step 4 of module M00173.
8) (S)-Malate <=> L-Malyl-CoA. Reaction R01256.
9) L-Malyl-CoA <=> Glyoxylate. Reaction R00473 (ABWI00_18075), as in step 10 of module M00373.
10) Glyoxylate <=> Glycine. Reaction R00588 (ABWI00_08700, ABWI00_08950), as in step 2 of module M00346.

## Pentose phosphate pathway (Pentose phosphate cycle) (module M00004, partly present)
1) beta-D-Glucose 6-phosphate <=> D-Glucono-1,5-lactone 6-phosphate. Reaction R02736 or R10907.
2) D-Glucono-1,5-lactone 6-phosphate <=> 6-Phospho-D-gluconate. Reaction R02035.
3) 6-Phospho-D-gluconate <=> D-Ribulose 5-phosphate. Reaction R01528 or R10221.
4) D-Ribulose 5-phosphate <=> D-Xylulose 5-phosphate. Reaction R01529 (rpe), as in step 4 of module M00007.
5) From the product of step 3: D-Ribulose 5-phosphate <=> D-Ribose 5-phosphate. Reaction R01056 (rpiB), as in step 5 of module M00007.
6) D-Ribose 5-phosphate + D-Xylulose 5-phosphate <=> Sedoheptulose 7-phosphate + D-Glyceraldehyde 3-phosphate. Reaction R01641 (ABWI00_09595, ABWI00_09600, tkt), as in step 3 of module M00007.
7) Sedoheptulose 7-phosphate + D-Glyceraldehyde 3-phosphate <=> D-Erythrose 4-phosphate + D-Fructose 6-phosphate. Reaction R08575 (fsa), as in step 2 of module M00007.
8) D-Erythrose 4-phosphate + D-Xylulose 5-phosphate <=> D-Fructose 6-phosphate + D-Glyceraldehyde 3-phosphate. Reaction R01067 (ABWI00_09595, ABWI00_09600, tkt), as in step 1 of module M00007.
9) D-Fructose 6-phosphate <=> alpha-D-Glucose 6-phosphate. alpha-D-Glucose 6-phosphate <=> D-Fructose 6-phosphate (R13199, EC 5.3.1.9). Catalysed by glucose-6-phosphate isomerase: ABWI00_18140.
10) alpha-D-Glucose 6-phosphate <=> beta-D-Glucose 6-phosphate (R02739, EC 5.3.1.9). Catalysed by glucose-6-phosphate isomerase: ABWI00_18140.

## Phenylacetate degradation, phenylaxetate => acetyl-CoA/succinyl-CoA (module M00878, partly present)
1) Phenylacetic acid <=> Phenylacetyl-CoA. ATP + Phenylacetic acid + CoA <=> AMP + Diphosphate + Phenylacetyl-CoA (R02539, EC 6.2.1.30). Catalysed by phenylacetate-CoA ligase: paaK (ABWI00_03370).
2) Phenylacetyl-CoA <=> 2-(1,2-Epoxy-1,2-dihydrophenyl)acetyl-CoA. Phenylacetyl-CoA + Oxygen + NADPH + H+ <=> 2-(1,2-Epoxy-1,2-dihydrophenyl)acetyl-CoA + H2O + NADP+ (R09838, EC 1.14.13.149). Catalysed by ring-1,2-phenylacetyl-CoA epoxidase subunit PaaA: paaA (ABWI00_08505); ring-1,2-phenylacetyl-CoA epoxidase subunit PaaB: paaB (ABWI00_08500); ring-1,2-phenylacetyl-CoA epoxidase subunit PaaC: paaC (ABWI00_08495); ring-1,2-phenylacetyl-CoA epoxidase subunit PaaD: paaD (ABWI00_08490); ring-1,2-phenylacetyl-CoA epoxidase subunit PaaE: paaE (ABWI00_08485).
3) 2-(1,2-Epoxy-1,2-dihydrophenyl)acetyl-CoA <=> 2-Oxepin-2(3H)-ylideneacetyl-CoA (R09837, EC 5.3.3.18). Catalysed by 2-(1,2-epoxy-1,2-dihydrophenyl)acetyl-CoA isomerase: paaG (ABWI00_03385), ABWI00_13025.
4) 2-Oxepin-2(3H)-ylideneacetyl-CoA <=> 3-Oxo-5,6-dehydrosuberyl-CoA semialdehyde. Reaction R09836.
5) 3-Oxo-5,6-dehydrosuberyl-CoA semialdehyde <=> 3-Oxo-5,6-dehydrosuberyl-CoA. Reaction R09820.
6) 3-Oxo-5,6-dehydrosuberyl-CoA <=> 5-Carboxy-2-pentenoyl-CoA. 3-Oxo-5,6-dehydrosuberyl-CoA + CoA <=> 5-Carboxy-2-pentenoyl-CoA + Acetyl-CoA (R09839, EC 2.3.1.223). Catalysed by 2-(1,2-epoxy-1,2-dihydrophenyl)acetyl-CoA isomerase: paaG, ABWI00_13025.
7) 5-Carboxy-2-pentenoyl-CoA <=> (3S)-3-Hydroxyadipyl-CoA. 5-Carboxy-2-pentenoyl-CoA + H2O <=> (3S)-3-Hydroxyadipyl-CoA (R06942, EC 4.2.1.17). Catalysed by enoyl-CoA hydratase: ABWI00_17165.
8) (3S)-3-Hydroxyadipyl-CoA <=> 3-Oxoadipyl-CoA. (3S)-3-Hydroxyadipyl-CoA + NAD+ <=> 3-Oxoadipyl-CoA + NADH + H+ (R06941, EC 1.1.1.157). Catalysed by 3-hydroxybutyryl-CoA dehydrogenase: ABWI00_09475, ABWI00_10570, ABWI00_12440, ABWI00_14690.
9) 3-Oxoadipyl-CoA <=> Succinyl-CoA. Succinyl-CoA + Acetyl-CoA <=> CoA + 3-Oxoadipyl-CoA (R00829, EC 2.3.1.174). Catalysed by 3-oxoadipyl-CoA thiolase: pcaF (ABWI00_03375).

## Semi-phosphorylative Entner-Doudoroff pathway, gluconate => glycerate-3P (module M00308, partly present)
1) D-Gluconic acid <=> 2-Dehydro-3-deoxy-D-gluconate. Reaction R01538.
2) 2-Dehydro-3-deoxy-D-gluconate <=> 2-Dehydro-3-deoxy-6-phospho-D-gluconate. ATP + 2-Dehydro-3-deoxy-D-gluconate <=> ADP + 2-Dehydro-3-deoxy-6-phospho-D-gluconate (R01541, EC 2.7.1.45). Catalysed by 2-dehydro-3-deoxygluconokinase: ABWI00_20235.
3) 2-Dehydro-3-deoxy-6-phospho-D-gluconate <=> D-Glyceraldehyde 3-phosphate + Pyruvate (R05605, EC 4.1.2.14). Catalysed by 2-dehydro-3-deoxyphosphogluconate aldolase / (4S)-4-hydroxy-2-oxoglutarate aldolase: ABWI00_20245.
4) D-Glyceraldehyde 3-phosphate <=> 3-Phospho-D-glyceroyl phosphate. Reaction R01061 (gap), as in step 3 of module M00165.
5) 3-Phospho-D-glyceroyl phosphate <=> 3-Phospho-D-glycerate. Reaction R01512 (ABWI00_16355), as in step 2 of module M00165.

## Catechol ortho-cleavage, catechol => 3-oxoadipate (module M00568, partly present)
1) Catechol <=> cis,cis-Muconate. Catechol + Oxygen <=> cis,cis-Muconate (R00817, EC 1.13.11.1). Catalysed by catechol 1,2-dioxygenase: ABWI00_10545.
2) cis,cis-Muconate <=> (S)-5-Oxo-2,5-dihydrofuran-2-acetate (R06989, EC 5.5.1.1). Catalysed by muconate cycloisomerase: ABWI00_10540.
3) (S)-5-Oxo-2,5-dihydrofuran-2-acetate <=> 2-Oxo-2,3-dihydrofuran-5-acetate. Reaction R06990.
4) 2-Oxo-2,3-dihydrofuran-5-acetate <=> 3-Oxoadipate. 2-Oxo-2,3-dihydrofuran-5-acetate + H2O <=> 3-Oxoadipate (R02991, EC 3.1.1.24). Catalysed by 3-oxoadipate enol-lactonase: ABWI00_05615, pcaD (ABWI00_09065).

## Dimethylsulfoniopropionate (DMSP) degradation, demethylation pathway, DMSP => methanethiol (module M00990, partly present)
1) S,S-Dimethyl-beta-propiothetin <=> 3-(Methylthio)propanoate. S,S-Dimethyl-beta-propiothetin + Tetrahydrofolate <=> 3-(Methylthio)propanoate + 5-Methyltetrahydrofolate (R10333, EC 2.1.1.269). Catalysed by dimethylsulfoniopropionate demethylase: ABWI00_05190.
2) 3-(Methylthio)propanoate <=> 3-(Methylthio)propanoyl-CoA. ATP + 3-(Methylthio)propanoate + CoA <=> AMP + Diphosphate + 3-(Methylthio)propanoyl-CoA (R10820, EC 6.2.1.44). Catalysed by 3-(methylthio)propionyl---CoA ligase: ABWI00_05235, ABWI00_13040, ABWI00_20930.
3) 3-(Methylthio)propanoyl-CoA <=> 3-(Methylthio)acryloyl-CoA. 3-(Methylthio)propanoyl-CoA + Acceptor <=> 3-(Methylthio)acryloyl-CoA + Reduced acceptor (R11130, EC 1.3.99.41). Catalysed by 3-(methylsulfanyl)propanoyl-CoA dehydrogenase: ABWI00_10365.
4) 3-(Methylthio)acryloyl-CoA <=> Methanethiol + Acetaldehyde. Reaction R10936.

## Further reactions
  Crotonoyl-CoA <=> (S)-3-Hydroxybutanoyl-CoA. (S)-3-Hydroxybutanoyl-CoA <=> Crotonoyl-CoA + H2O (R03026, EC 4.2.1.17). Catalysed by enoyl-CoA hydratase: ABWI00_17165.
  (S)-3-Hydroxybutanoyl-CoA <=> Acetoacetyl-CoA. (S)-3-Hydroxybutanoyl-CoA + NAD+ <=> Acetoacetyl-CoA + NADH + H+ (R01975, EC 1.1.1.35). Catalysed by 3-hydroxyacyl-CoA dehydrogenase: ABWI00_12930.
  2-Hydroxymuconate <=> gamma-Oxalocrotonate (R03966, EC 5.3.2.6). Catalysed by 4-oxalocrotonate tautomerase: ABWI00_04160.
  2-Hydroxy-5-methyl-cis,cis-muconate <=> 2-Oxo-5-methyl-cis-muconate (R05389, EC 5.3.2.6). Catalysed by 4-oxalocrotonate tautomerase: ABWI00_04160.
  Oxaloacetate + Acetyl-CoA <=> Citrate. Citrate + CoA <=> Acetyl-CoA + H2O + Oxaloacetate (R00351, EC 2.3.3.1). Catalysed by citrate synthase: gltA (ABWI00_06550), ABWI00_20765.
  Isocitrate <=> Oxalosuccinate. Isocitrate + NADP+ <=> Oxalosuccinate + NADPH + H+ (R01899, EC 1.1.1.42). Catalysed by isocitrate dehydrogenase: ABWI00_02290, ABWI00_17635.
  Oxalosuccinate <=> 2-Oxoglutarate. Oxalosuccinate <=> 2-Oxoglutarate + CO2 (R00268, EC 1.1.1.42). Catalysed by isocitrate dehydrogenase: ABWI00_02290, ABWI00_17635.
  2-Oxoglutarate <=> L-Glutamate. L-Glutamate + NADP+ + H2O <=> 2-Oxoglutarate + Ammonia + NADPH + H+ (R00248, EC 1.4.1.13). Catalysed by glutamate synthase (NADPH) large chain: gltB (ABWI00_19560); glutamate synthase (NADPH) small chain: ABWI00_19555.
  5-Aminopentanamide <=> 5-Aminopentanoate. 5-Aminopentanamide + H2O <=> 5-Aminopentanoate + Ammonia (R02273, EC 3.5.1.30). Catalysed by 5-aminopentanamidase: ABWI00_00195.
  5-Oxopentanoate <=> Glutarate. 5-Oxopentanoate + NAD+ + H2O <=> Glutarate + NADH + H+ (R02401, EC 1.2.1.20). Catalysed by succinate-semialdehyde dehydrogenase / glutarate-semialdehyde dehydrogenase: gabD (ABWI00_16535).
  Glutaryl-CoA <=> Crotonoyl-CoA. Glutaryl-CoA + Electron-transferring flavoprotein <=> Crotonoyl-CoA + Reduced electron-transferring flavoprotein + CO2 (R02488, EC 1.3.8.6). Catalysed by glutaryl-CoA dehydrogenase: ABWI00_07145.
  L-Lysine <=> D-Lysine (R00460, EC 5.1.1.10). Catalysed by amino-acid racemase: ABWI00_21840.
  trans-Cinnamate <=> cis-3-(3-Carboxyethenyl)-3,5-cyclohexadiene-1,2-diol. trans-Cinnamate + Oxygen + NADH + H+ <=> cis-3-(3-Carboxyethenyl)-3,5-cyclohexadiene-1,2-diol + NAD+ (R06783, EC 1.14.12.19). Catalysed by 3-phenylpropionate/trans-cinnamate dioxygenase ferredoxin reductase component: ABWI00_02330.
  trans-3-Hydroxycinnamate <=> trans-2,3-Dihydroxycinnamate. trans-3-Hydroxycinnamate + Oxygen + NADH + H+ <=> trans-2,3-Dihydroxycinnamate + H2O + NAD+ (R06787, EC 1.14.13.127). Catalysed by 3-(3-hydroxy-phenyl)propionate hydroxylase: ABWI00_08540.
  Acetyl phosphate <=> Acetyl-CoA. Acetyl-CoA + Orthophosphate <=> CoA + Acetyl phosphate (R00230, EC 2.3.1.8). Catalysed by phosphate acetyltransferase: pta (ABWI00_10920).
  Acetate <=> Acetyl-CoA. ATP + Acetate + CoA <=> AMP + Diphosphate + Acetyl-CoA (R00235, EC 6.2.1.1). Catalysed by acetyl-CoA synthetase: ABWI00_00580, ABWI00_00940, acs (ABWI00_16315).
  Formate + Tetrahydrofolate <=> 10-Formyltetrahydrofolate. Tetrahydrofolate + Formate + ATP <=> ADP + Orthophosphate + 10-Formyltetrahydrofolate (R00943, EC 6.3.4.3). Catalysed by formate--tetrahydrofolate ligase: ABWI00_07670.
  10-Formyltetrahydrofolate <=> 5,10-Methenyltetrahydrofolate. 5,10-Methenyltetrahydrofolate + H2O <=> 10-Formyltetrahydrofolate + H+ (R01655, EC 3.5.4.9). Catalysed by methylenetetrahydrofolate dehydrogenase (NADP+) / methenyltetrahydrofolate cyclohydrolase: folD (ABWI00_19740).
  5,10-Methenyltetrahydrofolate <=> 5,10-Methylenetetrahydrofolate. 5,10-Methylenetetrahydrofolate + NADP+ <=> 5,10-Methenyltetrahydrofolate + NADPH (R01220, EC 1.5.1.5). Catalysed by methylenetetrahydrofolate dehydrogenase (NADP+) / methenyltetrahydrofolate cyclohydrolase: folD.
  5,10-Methylenetetrahydrofolate <=> 5-Methyltetrahydrofolate. 5-Methyltetrahydrofolate + NAD+ <=> 5,10-Methylenetetrahydrofolate + NADH + H+ (R07168, EC 1.5.1.54). Catalysed by methylenetetrahydrofolate reductase (NADH): ABWI00_01560, ABWI00_08625.
  Maleamate <=> Maleic acid. Maleic acid + Ammonia <=> Maleamate + H2O (R03540, EC 3.5.1.107). Catalysed by maleamate amidohydrolase: ABWI00_12160, ABWI00_14290, ABWI00_14325.
  Maleic acid <=> Fumarate (R01087, EC 5.2.1.1). Catalysed by maleate isomerase: ABWI00_10400.
  (2R)-3-Sulfolactate <=> 3-Sulfopyruvate. (2R)-3-Sulfolactate + NAD+ <=> 3-Sulfopyruvate + NADH + H+ (R07136, EC 1.1.1.37). Catalysed by malate dehydrogenase: mdh.
  L-Aspartate <=> 4-Phospho-L-aspartate. ATP + L-Aspartate <=> ADP + 4-Phospho-L-aspartate (R00480, EC 2.7.2.4). Catalysed by aspartate kinase: ABWI00_20180.
  4-Phospho-L-aspartate <=> L-Aspartate 4-semialdehyde. L-Aspartate 4-semialdehyde + Orthophosphate + NADP+ <=> 4-Phospho-L-aspartate + NADPH + H+ (R02291, EC 1.2.1.11). Catalysed by aspartate-semialdehyde dehydrogenase: ABWI00_15950.
  S,S-Dimethyl-beta-propiothetin <=> Dimethyl sulfide + Acrylic acid (R02574, EC 4.4.1.3). Catalysed by dimethylpropiothetin dethiomethylase: ABWI00_14185.
  3-Oxopropanoate <=> Acetyl-CoA. 3-Oxopropanoate + CoA + NAD+ <=> Acetyl-CoA + CO2 + NADH + H+ (R00705, EC 1.2.1.18, 1.2.1.27). Catalysed by malonate-semialdehyde dehydrogenase (acetylating) / methylmalonate-semialdehyde dehydrogenase: ABWI00_17785.
  3-Oxopropanoate <=> Acetyl-CoA. 3-Oxopropanoate + CoA + NADP+ <=> Acetyl-CoA + CO2 + NADPH + H+ (R00706, EC 1.2.1.18). Catalysed by malonate-semialdehyde dehydrogenase (acetylating) / methylmalonate-semialdehyde dehydrogenase: ABWI00_17785.
  D-Fructose 6-phosphate <=> D-Fructose 1,6-bisphosphate. ATP + D-Fructose 6-phosphate <=> ADP + D-Fructose 1,6-bisphosphate (R00756, EC 2.7.1.11). Catalysed by ATP-dependent phosphofructokinase / diphosphate-dependent phosphofructokinase: ABWI00_12400.
  Oxaloacetate <=> Phosphoenolpyruvate. ATP + Oxaloacetate <=> ADP + Phosphoenolpyruvate + CO2 (R00341, EC 4.1.1.49). Catalysed by phosphoenolpyruvate carboxykinase (ATP): ABWI00_15690.
  Sulfate <=> Adenylyl sulfate. ATP + Sulfate <=> Diphosphate + Adenylyl sulfate (R00529, EC 2.7.7.4). Catalysed by sulfate adenylyltransferase subunit 2: cysD (ABWI00_00025).
  Adenylyl sulfate <=> 3'-Phosphoadenylyl sulfate. ATP + Adenylyl sulfate <=> ADP + 3'-Phosphoadenylyl sulfate (R00509, EC 2.7.1.25). Catalysed by adenylylsulfate kinase: ABWI00_00040.
  Ectoine <=> N(alpha)-Acetyl-L-2,4-diaminobutyrate. Ectoine + H2O <=> N(alpha)-Acetyl-L-2,4-diaminobutyrate (R09800, EC 3.5.4.44). Catalysed by ectoine hydrolase: doeA (ABWI00_08760).
  Methanol <=> Formaldehyde. Methanol + 2 Ferricytochrome cL <=> Formaldehyde + 2 Ferrocytochrome cL + 2 H+ (R01146, EC 1.1.2.7). Catalysed by methanol dehydrogenase (cytochrome c) subunit 1: ABWI00_00480; methanol dehydrogenase (cytochrome c) subunit 2: ABWI00_00495.
  Thiosulfate <=> Sulfate. Thiosulfate + 5 H2O + 8 Ferricytochrome c <=> 2 Sulfate + 8 Ferrocytochrome c + 10 H+ (R10151). Catalysed by L-cysteine S-thiosulfotransferase: soxA (ABWI00_13205); L-cysteine S-thiosulfotransferase: soxX (ABWI00_13220); S-sulfosulfanyl-L-cysteine sulfohydrolase: soxB (ABWI00_13200); sulfane dehydrogenase subunit SoxC: soxC (ABWI00_00340); sulfur-oxidizing protein SoxY: soxY (ABWI00_13215); sulfur-oxidizing protein SoxZ: soxZ (ABWI00_13210); S-disulfanyl-L-cysteine oxidoreductase SoxD: ABWI00_00335.
  Salicylate <=> 2,5-Dihydroxybenzoate. Salicylate + NADH + Oxygen + H+ <=> 2,5-Dihydroxybenzoate + NAD+ + H2O (R07709, EC 1.14.13.172). Catalysed by salicylate 5-hydroxylase large subunit: ABWI00_09340; salicylate 5-hydroxylase small subunit: ABWI00_09345.
  Salicylate <=> 2,5-Dihydroxybenzoate. Salicylate + NADPH + Oxygen + H+ <=> 2,5-Dihydroxybenzoate + NADP+ + H2O (R07710, EC 1.14.13.172). Catalysed by salicylate 5-hydroxylase large subunit: ABWI00_09340; salicylate 5-hydroxylase small subunit: ABWI00_09345.
  Hydrogen sulfide <=> Sulfur. Hydrogen sulfide + 2 Ferricytochrome c <=> Sulfur + 2 Ferrocytochrome c + 2 H+ (R09499, EC 1.8.2.3). Catalysed by sulfide dehydrogenase [flavocytochrome c] flavoprotein chain: ABWI00_13295.
  (Z)-But-2-ene-1,2,3-tricarboxylate <=> (2S,3R)-3-Hydroxybutane-1,2,3-tricarboxylate. (2S,3R)-3-Hydroxybutane-1,2,3-tricarboxylate <=> (Z)-But-2-ene-1,2,3-tricarboxylate + H2O (R04425, EC 4.2.1.99). Catalysed by aconitate hydratase A / 2-methylisocitrate dehydratase: acnA.
  Acetaldehyde <=> Acetate. Acetaldehyde + NAD+ + H2O <=> Acetate + NADH + H+ (R00710, EC 1.2.1.3). Catalysed by aldehyde dehydrogenase (NAD+): ABWI00_07320, ABWI00_14020.
  Glycolate <=> Glyoxylate. Glycolate + NADP+ <=> Glyoxylate + NADPH + H+ (R00465, EC 1.1.1.79). Catalysed by glyoxylate/hydroxypyruvate reductase: ABWI00_13485, ABWI00_14795.
  Glycolate <=> Glyoxylate. Glycolate + Oxygen <=> Glyoxylate + Hydrogen peroxide (R00475, EC 1.1.3.15). Catalysed by glycolate dehydrogenase FAD-linked subunit: ABWI00_13620; glycolate dehydrogenase FAD-binding subunit: ABWI00_13615; glycolate dehydrogenase iron-sulfur subunit: glcF (ABWI00_13605).
  Glycolate <=> Glyoxylate. Glycolate + Acceptor <=> Glyoxylate + Reduced acceptor (R00476, EC 1.1.99.14). Catalysed by glycolate dehydrogenase FAD-linked subunit: ABWI00_13620; glycolate dehydrogenase FAD-binding subunit: ABWI00_13615; glycolate dehydrogenase iron-sulfur subunit: glcF.
  Glycolate <=> Glyoxylate. Glycolate + NAD+ <=> Glyoxylate + NADH + H+ (R00717, EC 1.1.1.26). Catalysed by glyoxylate reductase: ABWI00_17215.
  Fumarate + Acetoacetate <=> 4-Fumarylacetoacetate. Acetoacetate + Fumarate <=> 4-Fumarylacetoacetate + H2O (R01364, EC 3.7.1.2). Catalysed by fumarylacetoacetate (FAA) hydrolase: ABWI00_08530.
  Pyruvate <=> Phosphoenolpyruvate. ATP + Pyruvate <=> ADP + Phosphoenolpyruvate (R00200, EC 2.7.1.40). Catalysed by pyruvate kinase: pyk (ABWI00_08750).
  Phosphoenolpyruvate <=> 3-Phosphonopyruvate (R00661, EC 5.4.2.9). Catalysed by phosphoenolpyruvate phosphomutase: aepX (ABWI00_02845).
  Phosphonoacetaldehyde <=> Acetaldehyde. Phosphonoacetaldehyde + H2O <=> Acetaldehyde + Orthophosphate (R00747, EC 3.11.1.1). Catalysed by phosphonoacetaldehyde hydrolase: phnX (ABWI00_11305).
  Pyruvate <=> Acetyl-CoA. Pyruvate + CoA + NAD+ <=> Acetyl-CoA + CO2 + NADH + H+ (R00209, EC 1.2.1.104). Catalysed by pyruvate dehydrogenase E1 component subunit alpha: pdhA (ABWI00_04850); pyruvate dehydrogenase E1 component subunit beta: ABWI00_04855; pyruvate dehydrogenase E1 component: ABWI00_06820; dihydrolipoyl dehydrogenase: lpdA (ABWI00_04870), lpdA (ABWI00_17425); pyruvate dehydrogenase E2 component (dihydrolipoyllysine-residue acetyltransferase): ABWI00_04860, ABWI00_05825, ABWI00_14370.
  Pyruvate <=> Acetyl-CoA. Acetyl-CoA + Formate <=> CoA + Pyruvate (R00212, EC 2.3.1.54). Catalysed by formate C-acetyltransferase: pflB (ABWI00_16685).
  Succinate semialdehyde <=> Succinate. Succinate semialdehyde + NAD+ + H2O <=> Succinate + NADH + H+ (R00713, EC 1.2.1.16). Catalysed by succinate-semialdehyde dehydrogenase / glutarate-semialdehyde dehydrogenase: gabD.
  Succinate semialdehyde <=> Succinate. Succinate semialdehyde + NADP+ + H2O <=> Succinate + NADPH + H+ (R00714, EC 1.2.1.16, 1.2.1.79). Catalysed by succinate-semialdehyde dehydrogenase / glutarate-semialdehyde dehydrogenase: gabD.
  (S)-3-Hydroxybutanoyl-CoA <=> Acetoacetyl-CoA. (S)-3-Hydroxybutanoyl-CoA + NADP+ <=> Acetoacetyl-CoA + NADPH + H+ (R01976, EC 1.1.1.157). Catalysed by 3-hydroxybutyryl-CoA dehydrogenase: ABWI00_09475, ABWI00_10570, ABWI00_12440, ABWI00_14690.
  4-Methylcatechol <=> 3-Methyl-cis,cis-hexadienedioate. 4-Methylcatechol + Oxygen <=> 3-Methyl-cis,cis-hexadienedioate (R05299, EC 1.13.11.1). Catalysed by catechol 1,2-dioxygenase: ABWI00_10545.
  3-Methyl-cis,cis-hexadienedioate <=> 3-Methylmuconolactone (R09229, EC 5.5.1.1). Catalysed by muconate cycloisomerase: ABWI00_10540.
  L-Glutamate <=> L-Glutamine. 2 L-Glutamate + NADP+ <=> L-Glutamine + 2-Oxoglutarate + NADPH + H+ (R00114, EC 1.4.1.13). Catalysed by glutamate synthase (NADPH) large chain: gltB; glutamate synthase (NADPH) small chain: ABWI00_19555.
  L-Glutamate <=> 2-Oxoglutarate. L-Glutamate + NAD+ + H2O <=> 2-Oxoglutarate + Ammonia + NADH + H+ (R00243, EC 1.4.1.2). Catalysed by glutamate dehydrogenase: ABWI00_16745.
  2-Oxoglutarate <=> Succinyl-CoA. 2-Oxoglutarate + CoA + NAD+ <=> Succinyl-CoA + CO2 + NADH + H+ (R08549, EC 1.2.1.105). Catalysed by 2-oxoglutarate dehydrogenase E1 component: ABWI00_19075; dihydrolipoyl dehydrogenase: lpdA; 2-oxoglutarate dehydrogenase E2 component (dihydrolipoamide succinyltransferase): odhB (ABWI00_19070).
